Cardiolipin Biosynthesis CL(16:0/18:0/20:1(11Z)/22:0) (SMP0098447, PW099470)

Organism: Drosophila melanogaster
Category: Metabolic

Summary
Cardiolipin (CL) is an important component of the inner mitochondrial membrane where it constitutes about 20% of the total lipid composition. It is essential for the optimal function of numerous enzymes that are involved in mitochondrial energy metabolism (Wikipedia). Cardiolipin biosynthesis occurs mainly in the mitochondria, but there also exists an alternative synthesis route for CDP-diacylglycerol that takes place in the endoplasmic reticulum. This second route may supplement this pathway. All membrane-localized enzymes are coloured dark green in the image. First, dihydroxyacetone phosphate (or glycerone phosphate) from glycolysis is used by the cytosolic enzyme glycerol-3-phosphate dehydrogenase [NAD(+)] to synthesize sn-glycerol 3-phosphate. Second, the mitochondrial outer membrane enzyme glycerol-3-phosphate acyltransferase esterifies an acyl-group to the sn-1 position of sn-glycerol 3-phosphate to form 1-acyl-sn-glycerol 3-phosphate (lysophosphatidic acid or LPA). Third, the enzyme 1-acyl-sn-glycerol-3-phosphate acyltransferase converts LPA into phosphatidic acid (PA or 1,2-diacyl-sn-glycerol 3-phosphate) by esterifying an acyl-group to the sn-2 position of the glycerol backbone. PA is then transferred to the inner mitochondrial membrane to continue cardiolipin synthesis. Fourth, magnesium-dependent phosphatidate cytidylyltransferase catalyzes the conversion of PA into CDP-diacylglycerol. Fifth, CDP-diacylglycerol--glycerol-3-phosphate 3-phosphatidyltransferase synthesizes phosphatidylglycerophosphate (PGP). Sixth, phosphatidylglycerophosphatase and protein-tyrosine phosphatase dephosphorylates PGP to form phosphatidylglycerol (PG). Last, cardiolipin synthase catalyzes the synthesis of cardiolipin by transferring a phosphatidyl group from a second CDP-diacylglycerol to PG. It requires a divalent metal cation cofactor.

Proteins
Phosphatidate cytidylyltransferase (CdsA-RA, B6IDT4); BcDNA.GH07066 (mino, Q9Y137); 1-acyl-sn-glycerol-3-phosphate acyltransferase (Agpat1, Q9VYJ4); Glycerol-3-phosphate dehydrogenase [NAD(+)], cytoplasmic (Gpdh, Q9VML0); CDP-diacylglycerol--glycerol-3-phosphate 3-phosphatidyltransferase (PL D, Q9VE36); Phosphatidylglycerophosphatase and protein-tyrosine phosphatase 1 (PTPMT1, Q9VCI6); Probable cardiolipin synthase (CMP-forming) (CLS, Q9VBN4)

Metabolites
CDP-DG(16:0/18:0); CDP-DG(20:1(11Z)/22:0); CL(16:0/18:0/20:1(11Z)/22:0); Coenzyme A; Cytidine monophosphate; Cytidine triphosphate; Dihydroxyacetone phosphate; Glycerol 3-phosphate; Hydrogen Ion; LPA(16:0/0:0); NAD; NADH; PA(16:0/18:0); PG(16:0/18:0); PGP(16:0/18:0); Palmityl-CoA; Phosphate; Pyrophosphate; Stearoyl-CoA; Water

Reactions and transport
1. NADH + Dihydroxyacetone phosphate + Hydrogen Ion => NAD + Glycerol 3-phosphate; catalyst: Glycerol-3-phosphate dehydrogenase [NAD(+)], cytoplasmic (Gpdh)
2. Palmityl-CoA + Glycerol 3-phosphate => Coenzyme A + LPA(16:0/0:0); catalyst: BcDNA.GH07066 (mino)
3. Stearoyl-CoA + LPA(16:0/0:0) => Coenzyme A + PA(16:0/18:0); catalyst: 1-acyl-sn-glycerol-3-phosphate acyltransferase (Agpat1)
4. Transport: PA(16:0/18:0) [Mitochondrial Outer Membrane] => PA(16:0/18:0) [Mitochondrial Inner Membrane]
5. Cytidine triphosphate + PA(16:0/18:0) => CDP-DG(16:0/18:0) + Pyrophosphate; catalyst: Phosphatidate cytidylyltransferase (CdsA-RA); EC 2.7.7.41
6. CDP-DG(16:0/18:0) + Glycerol 3-phosphate => Cytidine monophosphate + PGP(16:0/18:0); catalyst: CDP-diacylglycerol--glycerol-3-phosphate 3-phosphatidyltransferase (PL D); EC 2.7.8.5
7. Water + PGP(16:0/18:0) => PG(16:0/18:0) + Phosphate; catalyst: Phosphatidylglycerophosphatase and protein-tyrosine phosphatase 1 (PTPMT1)
8. CDP-DG(20:1(11Z)/22:0) + PG(16:0/18:0) => Cytidine monophosphate + CL(16:0/18:0/20:1(11Z)/22:0); catalyst: Probable cardiolipin synthase (CMP-forming) (CLS)

Linked pathways
Glycolysis via Dihydroxyacetone phosphate